Cardiolipin Biosynthesis CL(i-14:0/i-12:0/i-24:0/i-20:0) (SMP0061965, PW062917)

Organism: Homo sapiens
Category: Disease

Description:
Cardiolipin (CL) is an important component of the inner mitochondrial membrane where it constitutes about 20% of the total lipid composition. It is essential for the optimal function of numerous enzymes that are involved in mitochondrial energy metabolism. (Wikipedia) Cardiolipin biosynthesis occurs mainly in the mitochondria, but there also exists an alternative synthesis route for CDP-diacylglycerol that takes place in the endoplasmic reticulum. This second route may supplement this pathway. All membrane-localized enzymes are coloured dark green in the image. First, dihydroxyacetone phosphate (or glycerone phosphate) from glycolysis is used by the cytosolic enzyme glycerol-3-phosphate dehydrogenase [NAD(+)] to synthesize sn-glycerol 3-phosphate. Second, the mitochondrial outer membrane enzyme glycerol-3-phosphate acyltransferase esterifies an acyl-group to the sn-1 position of sn-glycerol 3-phosphate to form 1-acyl-sn-glycerol 3-phosphate (lysophosphatidic acid or LPA). Third, the enzyme 1-acyl-sn-glycerol-3-phosphate acyltransferase converts LPA into phosphatidic acid (PA or 1,2-diacyl-sn-glycerol 3-phosphate) by esterifying an acyl-group to the sn-2 position of the glycerol backbone. PA is then transferred to the inner mitochondrial membrane to continue cardiolipin synthesis. Fourth, magnesium-dependent phosphatidate cytidylyltransferase catalyzes the conversion of PA into CDP-diacylglycerol. Fifth, CDP-diacylglycerol--glycerol-3-phosphate 3-phosphatidyltransferase synthesizes phosphatidylglycerophosphate (PGP). Sixth, phosphatidylglycerophosphatase and protein-tyrosine phosphatase dephosphorylates PGP to form phosphatidylglycerol (PG). Last, cardiolipin synthase catalyzes the synthesis of cardiolipin by transferring a phosphatidyl group from a second CDP-diacylglycerol to PG. It requires a divalent metal cation cofactor. Newly synthesized cardiolipins undergo remodeling, a process carried out by the enzyme tafazzin. A mutated tafazzin gene disrupts this post-synthetic remodeling and causes Barth syndrome (BTHS), an X-linked human disease (PMID: 16973164). BTHS patients seem to lack acyl specificity and consequently, many potential cardiolipin species can exist (PMID: 16226238).

Proteins:
Phosphatidate cytidylyltransferase 2 (CDS2, O95674); Cardiolipin synthase (CRLS1, Q9UJA2); CDP-diacylglycerol--glycerol-3-phosphate 3-phosphatidyltransferase, mitochondrial (PGS1, Q32NB8); Glycerol-3-phosphate acyltransferase 1, mitochondrial (GPAM, Q9HCL2); Glycerol-3-phosphate dehydrogenase [NAD(+)], cytoplasmic (GPD1, P21695); Phosphatidylglycerophosphatase and protein-tyrosine phosphatase 1 (PTPMT1, Q8WUK0); 1-acyl-sn-glycerol-3-phosphate acyltransferase epsilon (AGPAT5, Q9NUQ2)

Metabolites:
CDP-DG(i-14:0/i-12:0); CDP-DG(i-24:0/i-20:0); CL(i-14:0/i-12:0/i-24:0/i-20:0); Coenzyme A; Cytidine monophosphate; Cytidine triphosphate; Dihydroxyacetone phosphate; Glycerol 3-phosphate; Hydrogen Ion; Isododecanoyl-CoA; Isotetradecanoyl-CoA; LPA(i-14:0/0:0); NAD; NADH; PA(i-14:0/i-12:0); PG(i-14:0/i-12:0); PGP(i-14:0/i-12:0); Phosphate; Pyrophosphate; Water

Steps:
1. NADH + Dihydroxyacetone phosphate + Hydrogen Ion => NAD + Glycerol 3-phosphate; catalysed by Glycerol-3-phosphate dehydrogenase [NAD(+)], cytoplasmic (GPD1)
2. Isotetradecanoyl-CoA + Glycerol 3-phosphate => Coenzyme A + LPA(i-14:0/0:0); catalysed by Glycerol-3-phosphate acyltransferase 1, mitochondrial (GPAM)
3. LPA(i-14:0/0:0) + Isododecanoyl-CoA => Coenzyme A + PA(i-14:0/i-12:0); catalysed by 1-acyl-sn-glycerol-3-phosphate acyltransferase epsilon (AGPAT5)
4. PA(i-14:0/i-12:0) + Cytidine triphosphate => CDP-DG(i-14:0/i-12:0) + Pyrophosphate; catalysed by Phosphatidate cytidylyltransferase 2 (CDS2); EC 2.7.7.41
5. CDP-DG(i-14:0/i-12:0) + Glycerol 3-phosphate => Cytidine monophosphate + PGP(i-14:0/i-12:0); catalysed by CDP-diacylglycerol--glycerol-3-phosphate 3-phosphatidyltransferase, mitochondrial (PGS1); EC 2.7.8.5
6. Water + PGP(i-14:0/i-12:0) => PG(i-14:0/i-12:0) + Phosphate; catalysed by Phosphatidylglycerophosphatase and protein-tyrosine phosphatase 1 (PTPMT1)
7. PG(i-14:0/i-12:0) + CDP-DG(i-24:0/i-20:0) => Cytidine monophosphate + CL(i-14:0/i-12:0/i-24:0/i-20:0); catalysed by Cardiolipin synthase (CRLS1)

Linked pathways:
Glycolysis via Dihydroxyacetone phosphate

References:
PMID 16678169, PMID 21173190, PMID 22409430, PMID 18238778, PMID 16460752, PMID 24549054, PMID 7772607, PMID 14702039, PMID 17974005